Cardiolipin Biosynthesis CL(i-13:0/i-19:0/a-17:0/i-12:0) (SMP0059239, PW060178)

Organism: Homo sapiens
Category: Disease

Description
Cardiolipin (CL) is an important component of the inner mitochondrial membrane where it constitutes about 20% of the total lipid composition. It is essential for the optimal function of numerous enzymes that are involved in mitochondrial energy metabolism. (Wikipedia) Cardiolipin biosynthesis occurs mainly in the mitochondria, but there also exists an alternative synthesis route for CDP-diacylglycerol that takes place in the endoplasmic reticulum. This second route may supplement this pathway. All membrane-localized enzymes are coloured dark green in the image. First, dihydroxyacetone phosphate (or glycerone phosphate) from glycolysis is used by the cytosolic enzyme glycerol-3-phosphate dehydrogenase [NAD(+)] to synthesize sn-glycerol 3-phosphate. Second, the mitochondrial outer membrane enzyme glycerol-3-phosphate acyltransferase esterifies an acyl-group to the sn-1 position of sn-glycerol 3-phosphate to form 1-acyl-sn-glycerol 3-phosphate (lysophosphatidic acid or LPA). Third, the enzyme 1-acyl-sn-glycerol-3-phosphate acyltransferase converts LPA into phosphatidic acid (PA or 1,2-diacyl-sn-glycerol 3-phosphate) by esterifying an acyl-group to the sn-2 position of the glycerol backbone. PA is then transferred to the inner mitochondrial membrane to continue cardiolipin synthesis. Fourth, magnesium-dependent phosphatidate cytidylyltransferase catalyzes the conversion of PA into CDP-diacylglycerol. Fifth, CDP-diacylglycerol--glycerol-3-phosphate 3-phosphatidyltransferase synthesizes phosphatidylglycerophosphate (PGP). Sixth, phosphatidylglycerophosphatase and protein-tyrosine phosphatase dephosphorylates PGP to form phosphatidylglycerol (PG). Last, cardiolipin synthase catalyzes the synthesis of cardiolipin by transferring a phosphatidyl group from a second CDP-diacylglycerol to PG. It requires a divalent metal cation cofactor. Newly synthesized cardiolipins undergo remodeling, a process carried out by the enzyme tafazzin. A mutated tafazzin gene disrupts this post-synthetic remodeling and causes Barth syndrome (BTHS), an X-linked human disease (PMID: 16973164). BTHS patients seem to lack acyl specificity and consequently, many potential cardiolipin species can exist (PMID: 16226238).

Reactions
1. NADH + Dihydroxyacetone phosphate + Hydrogen Ion => NAD + Glycerol 3-phosphate; catalyst: Glycerol-3-phosphate dehydrogenase [NAD(+)], cytoplasmic (GPD1)
2. Isotridecanoyl-CoA + Glycerol 3-phosphate => Coenzyme A + LPA(i-13:0/0:0); catalyst: Glycerol-3-phosphate acyltransferase 1, mitochondrial (GPAM)
3. LPA(i-13:0/0:0) + Isononadecanoyl-CoA => Coenzyme A + PA(i-13:0/i-19:0); catalyst: 1-acyl-sn-glycerol-3-phosphate acyltransferase epsilon (AGPAT5)
4. Cytidine triphosphate + PA(i-13:0/i-19:0) => CDP-DG(i-13:0/i-19:0) + Pyrophosphate; catalyst: Phosphatidate cytidylyltransferase 2 (CDS2); EC 2.7.7.41
5. CDP-DG(i-13:0/i-19:0) + Glycerol 3-phosphate => PGP(i-13:0/i-19:0) + Cytidine monophosphate; catalyst: CDP-diacylglycerol--glycerol-3-phosphate 3-phosphatidyltransferase, mitochondrial (PGS1); EC 2.7.8.5
6. PGP(i-13:0/i-19:0) + Water => PG(i-13:0/i-19:0) + Phosphate; catalyst: Phosphatidylglycerophosphatase and protein-tyrosine phosphatase 1 (PTPMT1)
7. PG(i-13:0/i-19:0) + CDP-DG(a-17:0/i-12:0) => Cytidine monophosphate + CL(i-13:0/i-19:0/a-17:0/i-12:0); catalyst: Cardiolipin synthase (CRLS1)

Linked pathways
Glycolysis via Dihydroxyacetone phosphate

Proteins
Phosphatidate cytidylyltransferase 2 (CDS2, O95674); Cardiolipin synthase (CRLS1, Q9UJA2); CDP-diacylglycerol--glycerol-3-phosphate 3-phosphatidyltransferase, mitochondrial (PGS1, Q32NB8); Glycerol-3-phosphate acyltransferase 1, mitochondrial (GPAM, Q9HCL2); Glycerol-3-phosphate dehydrogenase [NAD(+)], cytoplasmic (GPD1, P21695); Phosphatidylglycerophosphatase and protein-tyrosine phosphatase 1 (PTPMT1, Q8WUK0); 1-acyl-sn-glycerol-3-phosphate acyltransferase epsilon (AGPAT5, Q9NUQ2)

Metabolites
CDP-DG(a-17:0/i-12:0); CDP-DG(i-13:0/i-19:0); CL(i-13:0/i-19:0/a-17:0/i-12:0); Coenzyme A; Cytidine monophosphate; Cytidine triphosphate; Dihydroxyacetone phosphate; Glycerol 3-phosphate; Hydrogen Ion; Isononadecanoyl-CoA; Isotridecanoyl-CoA; LPA(i-13:0/0:0); NAD; NADH; PA(i-13:0/i-19:0); PG(i-13:0/i-19:0); PGP(i-13:0/i-19:0); Phosphate; Pyrophosphate; Water

References
PMID 16678169, PMID 21173190, PMID 22409430, PMID 18238778, PMID 16460752, PMID 24549054, PMID 7772607, PMID 14702039, PMID 17974005